# Cardiolipin Biosynthesis CL(15:0/19:0/a-21:0/23:0) (SMP0662598)

Organism: Rattus norvegicus
Category: Metabolite Pathway / Metabolic
Propagated by homology from SMP0222082

## Summary
Cardiolipin (CL) is an important component of the inner mitochondrial membrane where it constitutes about 20% of the total lipid composition. It is essential for the optimal function of numerous enzymes that are involved in mitochondrial energy metabolism (Wikipedia). Cardiolipin biosynthesis occurs mainly in the mitochondria, but there also exists an alternative synthesis route for CDP-diacylglycerol that takes place in the endoplasmic reticulum. This second route may supplement this pathway. All membrane-localized enzymes are coloured dark green in the image. First, dihydroxyacetone phosphate (or glycerone phosphate) from glycolysis is used by the cytosolic enzyme glycerol-3-phosphate dehydrogenase [NAD(+)] to synthesize sn-glycerol 3-phosphate. Second, the mitochondrial outer membrane enzyme glycerol-3-phosphate acyltransferase esterifies an acyl-group to the sn-1 position of sn-glycerol 3-phosphate to form 1-acyl-sn-glycerol 3-phosphate (lysophosphatidic acid or LPA). Third, the enzyme 1-acyl-sn-glycerol-3-phosphate acyltransferase converts LPA into phosphatidic acid (PA or 1,2-diacyl-sn-glycerol 3-phosphate) by esterifying an acyl-group to the sn-2 position of the glycerol backbone. PA is then transferred to the inner mitochondrial membrane to continue cardiolipin synthesis. Fourth, magnesium-dependent phosphatidate cytidylyltransferase catalyzes the conversion of PA into CDP-diacylglycerol. Fifth, CDP-diacylglycerol--glycerol-3-phosphate 3-phosphatidyltransferase synthesizes phosphatidylglycerophosphate (PGP). Sixth, phosphatidylglycerophosphatase and protein-tyrosine phosphatase dephosphorylates PGP to form phosphatidylglycerol (PG). Last, cardiolipin synthase catalyzes the synthesis of cardiolipin by transferring a phosphatidyl group from a second CDP-diacylglycerol to PG. It requires a divalent metal cation cofactor.

## References
PMID 15057822, PMID 22673903, PMID 15489334, PMID 15632090